Cardiolipin Biosynthesis CL(18:2(9Z,12Z)/22:5(4Z,7Z,10Z,13Z,16Z)/18:0/22:5(7Z,10Z,13Z,16Z,19Z)) (PW302290)

Organism: Mus musculus
Category: Metabolic
Propagated by homology from PW220242

Description:
Cardiolipin (CL) is an important component of the inner mitochondrial membrane where it constitutes about 20% of the total lipid composition. It is essential for the optimal function of numerous enzymes that are involved in mitochondrial energy metabolism (Wikipedia). Cardiolipin biosynthesis occurs mainly in the mitochondria, but there also exists an alternative synthesis route for CDP-diacylglycerol that takes place in the endoplasmic reticulum. This second route may supplement this pathway. All membrane-localized enzymes are coloured dark green in the image. First, dihydroxyacetone phosphate (or glycerone phosphate) from glycolysis is used by the cytosolic enzyme glycerol-3-phosphate dehydrogenase [NAD(+)] to synthesize sn-glycerol 3-phosphate. Second, the mitochondrial outer membrane enzyme glycerol-3-phosphate acyltransferase esterifies an acyl-group to the sn-1 position of sn-glycerol 3-phosphate to form 1-acyl-sn-glycerol 3-phosphate (lysophosphatidic acid or LPA). Third, the enzyme 1-acyl-sn-glycerol-3-phosphate acyltransferase converts LPA into phosphatidic acid (PA or 1,2-diacyl-sn-glycerol 3-phosphate) by esterifying an acyl-group to the sn-2 position of the glycerol backbone. PA is then transferred to the inner mitochondrial membrane to continue cardiolipin synthesis. Fourth, magnesium-dependent phosphatidate cytidylyltransferase catalyzes the conversion of PA into CDP-diacylglycerol. Fifth, CDP-diacylglycerol--glycerol-3-phosphate 3-phosphatidyltransferase synthesizes phosphatidylglycerophosphate (PGP). Sixth, phosphatidylglycerophosphatase and protein-tyrosine phosphatase dephosphorylates PGP to form phosphatidylglycerol (PG). Last, cardiolipin synthase catalyzes the synthesis of cardiolipin by transferring a phosphatidyl group from a second CDP-diacylglycerol to PG. It requires a divalent metal cation cofactor.

Reactions among these elements:
1. Dihydroxyacetone phosphate + NADH => Glycerol 3-phosphate + NAD; catalyst: Glycerol-3-phosphate dehydrogenase [NAD(+)], cytoplasmic (Gpd1)
2. Linoleoyl-CoA + Glycerol 3-phosphate => Coenzyme A + LysoPA(18:2(9Z,12Z)/0:0); catalyst: Glycerol-3-phosphate acyltransferase (Gpam), glycerol-3-phosphate acyltransferase
3. LysoPA(18:2(9Z,12Z)/0:0) + Osbondoyl-CoA => PA(18:2(9Z,12Z)/22:5(4Z,7Z,10Z,13Z,16Z)) + Coenzyme A; catalyst: 1-Acyl-sn-glycerol-3-phosphate acyltransferase epsilon (Agpat5)
4. Cytidine triphosphate + PA(18:2(9Z,12Z)/22:5(4Z,7Z,10Z,13Z,16Z)) => Pyrophosphate + CDP-DG(18:2(9Z,12Z)/22:5(4Z,7Z,10Z,13Z,16Z)); catalyst: Phosphatidate cytidylyltransferase 2 (Cds2)
5. CDP-DG(18:2(9Z,12Z)/22:5(4Z,7Z,10Z,13Z,16Z)) + Glycerol 3-phosphate => PGP(18:2(9Z,12Z)/22:5(4Z,7Z,10Z,13Z,16Z)) + Cytidine monophosphate; catalyst: CDP-diacylglycerol--glycerol-3-phosphate 3-phosphatidyltransferase, mitochondrial (Pgs1)

Proteins:
Glycerol-3-phosphate dehydrogenase [NAD(+)], cytoplasmic (Gpd1, P13707); Glycerol-3-phosphate dehydrogenase [NAD(+)], cytoplasmic (Gpd1, Q5DTS5); 1-Acyl-sn-glycerol-3-phosphate acyltransferase epsilon (Agpat5, Q9D1E8); 1-acyl-sn-glycerol-3-phosphate acyltransferase epsilon (Agpat5, Q8CGN6); Phosphatidate cytidylyltransferase 2 (Cds2, Q99L43); Phosphatidate cytidylyltransferase 2 (Cds2, Q6NSU1); CDP-diacylglycerol--glycerol-3-phosphate 3-phosphatidyltransferase, mitochondrial (Pgs1, Q8BHF7); CDP-diacylglycerol--glycerol-3-phosphate 3-phosphatidyltransferase, mitochondrial (Pgs1, Q8R4R7); Phosphatidylglycerophosphatase and protein-tyrosine phosphatase 1 (Ptpmt1, Q66GT5); Phosphatidylglycerophosphatase and protein-tyrosine phosphatase 1 (Ptpmt1, Q9D622); Glycerol-3-phosphate acyltransferase; Cardiolipin synthase

Genes in the diagram:
Gpam, Crls1

Metabolites:
CDP-DG(18:0/22:5(7Z,10Z,13Z,16Z,19Z)); CDP-DG(18:2(9Z,12Z)/22:5(4Z,7Z,10Z,13Z,16Z)); Coenzyme A; Cytidine monophosphate; Cytidine triphosphate; Dihydroxyacetone phosphate; Glycerol 3-phosphate; Hydrogen Ion; Linoleoyl-CoA; LysoPA(18:2(9Z,12Z)/0:0); NAD; NADH; Osbondoyl-CoA; PA(18:2(9Z,12Z)/22:5(4Z,7Z,10Z,13Z,16Z)); PG(16:0/16:0); PGP(18:2(9Z,12Z)/22:5(4Z,7Z,10Z,13Z,16Z)); Phosphate; Pyrophosphate; Water